Pichia pastoris GEM model (genmnz/ashry): Glycosylation pathway
Organism: Komagataella pastoris
3 reactions.

- GDP-D-mannose + (Man)1 (Ser/Thr)1 => GDP + (Man)2 (Ser/Thr)1 in the Golgi Apparatus. O-linked mannosyl transferase (EC 2.4.1.-), no gene assigned.
- GDP-D-mannose + (Man)2 (Ser/Thr)1 => GDP + (Man)3 (Ser/Thr)1 in the Golgi Apparatus. O-linked mannosyl transferase (EC 2.4.1.-), no gene assigned.
- Dolichyl phosphate D-mannose <=> Dolichyl phosphate + H+ + (Man)1 (Ser/Thr)1 in the endoplasmic Reticulum. dolichyl-phosphate-mannose-protein mannosyltransferase (EC 2.4.1.109), no gene assigned.